One subsystem of AGORA2 Streptococcus agalactiae LADL 90 503, a genome-scale metabolic model of Streptococcus agalactiae LADL 90 503, version 2.01: 12 reactions and 18 genes.

1. 3-deoxy-D-arabino-heptulosonate 7-phosphate synthetase, EC 4.1.2.15
   D-Erythrose 4-phosphate + H2O + Phosphoenolpyruvate → 2-Dehydro-3-deoxy-D-arabino-heptonate 7-phosphate + phosphate  (cytosol)
   Genes: GBS90503_RS08135 and unknown genes

2. 3-dehydroquinate synthase, EC 4.2.3.4
   2-Dehydro-3-deoxy-D-arabino-heptonate 7-phosphate → 3-Dehydroquinate + phosphate  (cytosol)
   Genes: WP_001195729.1 or GBS90503_RS07220

3. 3-dehydroquinate dehydratase, irreversible, EC 4.2.1.10
   3-Dehydroquinate → 3-Dehydroshikimate + H2O  (cytosol)
   Genes: GBS90503_RS07215 or WP_000589160.1

4. shikimate dehydrogenase, EC 1.1.1.25
   3-Dehydroshikimate + H+ + NADPH ⇌ NADP+ + Shikimate  (cytosol)
   Genes: GBS90503_RS08165 or WP_001086867.1

5. shikimate kinase, EC 2.7.1.71
   ATP + Shikimate → ADP + H+ + Shikimate 5-phosphate  (cytosol)
   Genes: GBS90503_RS03205 or WP_001127192.1

6. 3-phosphoshikimate 1-carboxyvinyltransferase, EC 2.5.1.19
   Phosphoenolpyruvate + Shikimate 5-phosphate ⇌ 5-O-(1-Carboxyvinyl)-3-phosphoshikimate + phosphate  (cytosol)
   Genes: GBS90503_RS03210

7. chorismate synthase, EC 4.2.3.5
   5-O-(1-Carboxyvinyl)-3-phosphoshikimate → chorismate + phosphate  (cytosol)
   Genes: 1266066.3.868_9.peg

8. chorismate mutase, EC 5.4.99.5
   chorismate → Prephenate  (cytosol)
   Genes: 1266066.3.468_10.peg or 1266066.3.834_10.peg

9. L-arogenate:2-oxoglutarate aminotransferase, EC 2.6.1.57
   L-Arogenate + Oxaloacetate ⇌ L-aspartate + Prephenate  (cytosol)
   Genes: 1266066.3.1066_18.peg or 1266066.3.454_21.peg

10. 3,4-Dihydroxy-L-phenylalanine:2-oxoglutarate aminotransferase
   2 L-dopa + 2 2-Oxoglutarate ⇌ 2 3-(4-hydroxyphenyl)pyruvate + 2 L-glutamate + O2  (cytosol)
   Genes: WP_000158398.1

11. Phenylalanine Transaminase, EC 2.6.1.1, 2.6.1.42, 2.6.1.5, 2.6.1.57, 2.6.1.58, 2.6.1.9
   2-Oxoglutarate + L-phenylalanine ⇌ L-glutamate + keto-phenylpyruvate  (cytosol)
   Genes: 1266066.3.1066_18.peg or 1266066.3.454_21.peg

12. L-Phenylalanine Carboxy-Lyase, EC 4.1.1.28, 4.1.1.53
   H+ + L-phenylalanine → CO2 + 2-phenylethanamine  (cytosol)
   Genes: WP_000019273.1 or GBS90503_RS10880

Genes: 1266066.3.468_10.peg, 1266066.3.834_10.peg, 1266066.3.868_9.peg, GBS90503_RS08135, WP_000158398.1, WP_001195729.1, GBS90503_RS07220, GBS90503_RS07215, WP_000589160.1, 1266066.3.1066_18.peg, 1266066.3.454_21.peg, WP_000019273.1, GBS90503_RS10880, GBS90503_RS03210, GBS90503_RS08165, WP_001086867.1, GBS90503_RS03205, WP_001127192.1

Subsystem: Phenylalanine metabolism